Naphthalene degradation in Staphylococcus aureus M0998
Subsystem of AGORA2 Staphylococcus aureus M0998, a genome-scale metabolic model of Staphylococcus aureus M0998, version 2.01. It holds 3 reactions and 1 gene.

1. salicylate,NADH:oxygen oxidoreductase (HSNOOX), EC 1.14.13.1
   4-Hydroxymethylsalicylate + 2 H+ + NADH + O2 => 4-Hydroxymethylcatechol + CO2 + H2O + NAD+  (cytosol)
   Genes: U3W_RS13285

2. salicylate,NADH:oxygen oxidoreductase (MCREAOOX), EC 1.14.13.1
   2 H+ + m-Cresotic acid + NADH + O2 => 4-Methylcatechol + CO2 + H2O + NAD+  (cytosol)
   Genes: U3W_RS13285

3. salicylate,NADH:oxygen oxidoreductase (SNOOX), EC 1.14.13.1
   3-Methylsalicylate + 2 H+ + NADH + O2 => 3-Methylcatechol + CO2 + H2O + NAD+  (cytosol)
   Genes: U3W_RS13285